filtered-Reactions.tbl (DriesClose/Validation-PaRMMoSaHN): suberin monomers biosynthesis
Organism: an organism or community that the file does not name
3 reactions and 1 gene.

- S-Adenosyl-L-methionine + Caffeoyl-CoA <=> H+ + S-Adenosyl-homocysteine + Feruloyl-CoA in the cytosol. S-Adenosyl-L-methionine:caffeoyl-CoA 3-O-methyltransferase (EC 2.1.1.104), encoded by EABAIN_09330.
- S-Adenosyl-L-methionine + 5-Hydroxyferuloyl-CoA <=> 2 H+ + S-Adenosyl-homocysteine + Sinapoyl-CoA in the cytosol. S-adenosyl-L-methionine:caffeoyl-CoA 3-O-methyltransferase (EC 2.1.1.104), encoded by EABAIN_09330.
- ATP + CoA + Ferulate => PPi + H+ + AMP + Feruloyl-CoA in the cytosol. Ferulate:CoA ligase (AMP-forming) (EC 6.2.1.34), no gene assigned.